Ubiquinone and other terpenoid-quinone biosynthesis - Listeria ivanovii WSLC3009
KEGG pathway liw00130
Organism: Listeria ivanovii WSLC3009 (Prokaryotes > Bacteria > Bacilli > Listeria)
Genes are placed on KEGG's reference pathway by orthology. The organism may not use every step.
Only part of this genome's gene assignments is listed here.
Class: Metabolism > Metabolism of cofactors and vitamins

Ubiquinone (UQ), also called coenzyme Q, and plastoquinone (PQ) are electron carriers in oxidative phosphorylation and photosynthesis, respectively. The quinoid nucleus of ubiquinone is derived from the shikimate pathway; 4-hydroxybenzoate is directly formed from chorismate in bacteria, while it can be formed from either chorismate or tyrosine in yeast. The following biosynthesis of terpenoid moiety involves reactions of prenylation, decarboxylation, and three hydroxylations alternating with three methylations. The order of these reactions are somewhat different between bacteria and yeast. Phylloquinone (vitamin K1), menaquinone (vitamin K2), and tocopherol (vitamin E) are fat-soluble vitamins. Phylloquinone is a compound present in all photosynthetic plants serving as a cofactor for photosystem I-mediated electron transport. Menaquinone is an obligatory component of the electron-transfer pathway in bacteria.

## Menaquinone biosynthesis, chorismate (+ polyprenyl-PP) => menaquinol (module M00116, complete in this genome)
(1) Chorismate <=> Isochorismate (R01717, EC 5.4.4.2). Catalysed by menaquinone-specific isochorismate synthase: AX25_08790.
(2) Isochorismate => 2-Succinyl-5-enolpyruvyl-6-hydroxy-3-cyclohexene-1-carboxylate. Isochorismate + 2-Oxoglutarate <=> 2-Succinyl-5-enolpyruvyl-6-hydroxy-3-cyclohexene-1-carboxylate + CO2 (R08165, EC 2.2.1.9). Catalysed by 2-succinyl-5-enolpyruvyl-6-hydroxy-3-cyclohexene-1-carboxylate synthase: AX25_08785.
(3) 2-Succinyl-5-enolpyruvyl-6-hydroxy-3-cyclohexene-1-carboxylate => (1R,6R)-6-Hydroxy-2-succinylcyclohexa-2,4-diene-1-carboxylate. 2-Succinyl-5-enolpyruvyl-6-hydroxy-3-cyclohexene-1-carboxylate <=> (1R,6R)-6-Hydroxy-2-succinylcyclohexa-2,4-diene-1-carboxylate + Pyruvate (R08166, EC 4.2.99.20). Catalysed by 2-succinyl-6-hydroxy-2,4-cyclohexadiene-1-carboxylate synthase: AX25_08780.
(4) (1R,6R)-6-Hydroxy-2-succinylcyclohexa-2,4-diene-1-carboxylate => 2-Succinylbenzoate. 2-Succinylbenzoate + H2O <=> (1R,6R)-6-Hydroxy-2-succinylcyclohexa-2,4-diene-1-carboxylate (R04031, EC 4.2.1.113). Catalysed by o-succinylbenzoate synthase: AX25_13010.
(5) 2-Succinylbenzoate => 2-Succinylbenzoyl-CoA. ATP + 2-Succinylbenzoate + CoA <=> AMP + Diphosphate + 2-Succinylbenzoyl-CoA (R04030, EC 6.2.1.26). Catalysed by o-succinylbenzoate---CoA ligase: AX25_08770.
(6) 2-Succinylbenzoyl-CoA <=> 1,4-Dihydroxy-2-naphthoyl-CoA. 2-Succinylbenzoyl-CoA <=> 1,4-Dihydroxy-2-naphthoyl-CoA + H2O (R07263, EC 4.1.3.36). Catalysed by naphthoate synthase: AX25_08775.
(7) 1,4-Dihydroxy-2-naphthoyl-CoA => 1,4-Dihydroxy-2-naphthoate. 1,4-Dihydroxy-2-naphthoyl-CoA + H2O <=> 1,4-Dihydroxy-2-naphthoate + CoA (R07262, EC 3.1.2.28). Catalysed by 1,4-dihydroxy-2-naphthoyl-CoA hydrolase: AX25_12315.
(8) 1,4-Dihydroxy-2-naphthoate + all-trans-Polyprenyl diphosphate => Demethylmenaquinol. all-trans-Polyprenyl diphosphate + 1,4-Dihydroxy-2-naphthoate <=> Demethylmenaquinol + Diphosphate + CO2 (R10757, EC 2.5.1.74). Catalysed by 1,4-dihydroxy-2-naphthoate polyprenyltransferase: AX25_08795.
(9) Demethylmenaquinol => Menaquinol. Demethylmenaquinol + S-Adenosyl-L-methionine <=> Menaquinol + S-Adenosyl-L-homocysteine (R09736, EC 2.1.1.163). Catalysed by demethylmenaquinone methyltransferase / 2-methoxy-6-polyprenyl-1,4-benzoquinol methylase: AX25_10235.

## Further reactions
- 2-Methoxy-6-all-trans-polyprenyl-1,4-benzoquinol => 5-Methoxy-2-methyl-3-(all-trans-polyprenyl)benzene-1,4-diol. S-Adenosyl-L-methionine + 2-Methoxy-6-all-trans-polyprenyl-1,4-benzoquinol <=> S-Adenosyl-L-homocysteine + 5-Methoxy-2-methyl-3-(all-trans-polyprenyl)benzene-1,4-diol (R09737, EC 2.1.1.201). Catalysed by demethylmenaquinone methyltransferase / 2-methoxy-6-polyprenyl-1,4-benzoquinol methylase: AX25_10235.
- 2-Polyprenyl-6-methoxy-1,4-benzoquinone + S-Adenosyl-L-methionine <=> 2-Polyprenyl-3-methyl-6-methoxy-1,4-benzoquinone + S-Adenosyl-L-homocysteine (R08774). Catalysed by demethylmenaquinone methyltransferase / 2-methoxy-6-polyprenyl-1,4-benzoquinol methylase: AX25_10235.

## Modules complete in this genome
- Menaquinone biosynthesis, chorismate (+ polyprenyl-PP) => menaquinol (M00116)
